One subsystem of AGORA2 Staphylococcus aureus subsp aureus 71193, a genome-scale metabolic model of Staphylococcus aureus subsp aureus 71193, version 2.01: 5 reactions and 3 genes.

- H2O + Sucrose 6-phosphate => D-Fructose + D-Glucose 6-phosphate in the cytosol. beta-fructofuranosidase (EC 3.2.1.26), no gene assigned.
- H2O + Maltose => 2 D-glucose in the cytosol. Alpha-Glucosidase (EC 3.2.1.20), encoded by ST398NM01_RS07080.
- H2O + Maltose 6-phosphate => D-Glucose 6-phosphate + D-glucose in the cytosol. maltose-6-phosphate hydrolase (EC 3.2.1.122), no gene assigned.
- Acetyl-CoA + Maltose <=> Acetyl-maltose + CoA in the cytosol. maltose O-acetyltransferase (EC 2.3.1.79), encoded by ST398NM01_RS12755.
- H2O + alpha,alpha-Trehalose 6-phosphate => D-Glucose 6-phosphate + D-glucose in the cytosol. trehalose-6-phosphate hydrolase (EC 3.2.1.93), encoded by ST398NM01_RS02025.

Genes: ST398NM01_RS07080, ST398NM01_RS12755, ST398NM01_RS02025

Subsystem: Starch and sucrose metabolism